Lipoic acid metabolism - Actinobacillus pleuropneumoniae AP76 (serotype 7)
KEGG pathway apa00785
Organism: Actinobacillus pleuropneumoniae AP76 (serotype 7) (Prokaryotes > Bacteria > other Gammaproteobacteria > Actinobacillus)
Genes are placed on KEGG's reference pathway by orthology. The organism may not use every step.
Class: Metabolism > Metabolism of cofactors and vitamins

[Pyruvate oxidation, pyruvate => acetyl-CoA (module M00307, complete in this genome)]
1) Pyruvate + Thiamin diphosphate => 2-(alpha-Hydroxyethyl)thiamine diphosphate. Pyruvate + Thiamin diphosphate <=> 2-(alpha-Hydroxyethyl)thiamine diphosphate + CO2 (R00014, EC 1.2.4.1). Catalysed by pyruvate dehydrogenase E1 component: aceE (APP7_0834).
2) 2-(alpha-Hydroxyethyl)thiamine diphosphate + Enzyme N6-(lipoyl)lysine <=> [Dihydrolipoyllysine-residue acetyltransferase] S-acetyldihydrolipoyllysine + Thiamin diphosphate (R03270, EC 1.2.4.1). Catalysed by pyruvate dehydrogenase E1 component: aceE.
3) [Dihydrolipoyllysine-residue acetyltransferase] S-acetyldihydrolipoyllysine => Acetyl-CoA + Enzyme N6-(dihydrolipoyl)lysine. Acetyl-CoA + Enzyme N6-(dihydrolipoyl)lysine <=> CoA + [Dihydrolipoyllysine-residue acetyltransferase] S-acetyldihydrolipoyllysine (R02569, EC 2.3.1.12). Catalysed by pyruvate dehydrogenase E2 component (dihydrolipoyllysine-residue acetyltransferase): aceF (APP7_0833).
* Alternative to steps 1-3: Pyruvate => Acetyl-CoA. Pyruvate + CoA + NAD+ <=> Acetyl-CoA + CO2 + NADH + H+ (R00209, EC 1.2.1.104). Catalysed by pyruvate dehydrogenase E1 component: aceE; dihydrolipoyl dehydrogenase: lpdA (APP7_0832); pyruvate dehydrogenase E2 component (dihydrolipoyllysine-residue acetyltransferase): aceF.
4) Enzyme N6-(dihydrolipoyl)lysine <=> Enzyme N6-(lipoyl)lysine. Enzyme N6-(dihydrolipoyl)lysine + NAD+ <=> Enzyme N6-(lipoyl)lysine + NADH + H+ (R07618, EC 1.8.1.4). Catalysed by dihydrolipoyl dehydrogenase: lpdA.

[Lipoic acid biosynthesis, plants and bacteria, octanoyl-ACP => dihydrolipoyl-E2/H (module M00881, complete in this genome)]
1) Octanoyl-[acp] => [Lipoyl-carrier protein E2]-N6-octanoyl-L-lysine. Octanoyl-[acp] + Lipoyl-carrier protein E2 <=> [Lipoyl-carrier protein E2]-N6-octanoyl-L-lysine + Acyl-carrier protein (R12427, EC 2.3.1.181). Catalysed by lipoyl(octanoyl) transferase: lipB (APP7_1656).
2) [Lipoyl-carrier protein E2]-N6-octanoyl-L-lysine => Enzyme N6-(dihydrolipoyl)lysine. [Lipoyl-carrier protein E2]-N6-octanoyl-L-lysine + [Fe-S] cluster scaffold protein carrying a [4Fe-4S]2+ cluster + 2 S-Adenosyl-L-methionine + 2 Reduced [2Fe-2S] ferredoxin + 8 H+ <=> Enzyme N6-(dihydrolipoyl)lysine + [Fe-S] cluster scaffold protein + 2 Hydrogen sulfide + 4 Fe2+ + 2 L-Methionine + 2 5'-Deoxyadenosine + 2 Oxidized [2Fe-2S] ferredoxin (R12423, EC 2.8.1.8). Catalysed by lipoyl synthase: lipA (APP7_1655).
3) From the substrate of step 1: Octanoyl-[acp] => [Glycine cleavage system H]-N6-octanoyl-L-lysine. Octanoyl-[acp] + Glycine cleavage system H <=> [Glycine cleavage system H]-N6-octanoyl-L-lysine + Acyl-carrier protein (R12428, EC 2.3.1.181). Catalysed by lipoyl(octanoyl) transferase: lipB.
4) [Glycine cleavage system H]-N6-octanoyl-L-lysine => Dihydrolipoylprotein. [Glycine cleavage system H]-N6-octanoyl-L-lysine + [Fe-S] cluster scaffold protein carrying a [4Fe-4S]2+ cluster + 2 S-Adenosyl-L-methionine + 2 Reduced [2Fe-2S] ferredoxin + 8 H+ <=> Dihydrolipoylprotein + [Fe-S] cluster scaffold protein + 2 Hydrogen sulfide + 4 Fe2+ + 2 L-Methionine + 2 5'-Deoxyadenosine + 2 Oxidized [2Fe-2S] ferredoxin (R12424, EC 2.8.1.8). Catalysed by lipoyl synthase: lipA.

[Further reactions]
* Dihydrolipoylprotein <=> Lipoylprotein. Dihydrolipoylprotein + NAD+ <=> Lipoylprotein + NADH + H+ (R03815, EC 1.8.1.4). Catalysed by dihydrolipoyl dehydrogenase: lpdA.
* 2-Oxoglutarate + Thiamin diphosphate => 3-Carboxy-1-hydroxypropyl-ThPP. 2-Oxoglutarate + Thiamin diphosphate <=> 3-Carboxy-1-hydroxypropyl-ThPP + CO2 (R00621, EC 1.2.4.2). Catalysed by 2-oxoglutarate dehydrogenase E1 component: sucA (APP7_0532).
* 3-Carboxy-1-hydroxypropyl-ThPP + Enzyme N6-(lipoyl)lysine <=> [Dihydrolipoyllysine-residue succinyltransferase] S-succinyldihydrolipoyllysine + Thiamin diphosphate (R03316, EC 1.2.4.2). Catalysed by 2-oxoglutarate dehydrogenase E1 component: sucA.
* [Dihydrolipoyllysine-residue succinyltransferase] S-glutaryldihydrolipoyllysine => Enzyme N6-(dihydrolipoyl)lysine + Glutaryl-CoA. Glutaryl-CoA + Enzyme N6-(dihydrolipoyl)lysine <=> CoA + [Dihydrolipoyllysine-residue succinyltransferase] S-glutaryldihydrolipoyllysine (R02571, EC 2.3.1.61). Catalysed by 2-oxoglutarate dehydrogenase E2 component (dihydrolipoamide succinyltransferase): sucB (APP7_0531).
* [Dihydrolipoyllysine-residue succinyltransferase] S-succinyldihydrolipoyllysine => Succinyl-CoA + Enzyme N6-(dihydrolipoyl)lysine. Succinyl-CoA + Enzyme N6-(dihydrolipoyl)lysine <=> CoA + [Dihydrolipoyllysine-residue succinyltransferase] S-succinyldihydrolipoyllysine (R02570, EC 2.3.1.61). Catalysed by 2-oxoglutarate dehydrogenase E2 component (dihydrolipoamide succinyltransferase): sucB.

[Modules complete in this genome]
* Pyruvate oxidation, pyruvate => acetyl-CoA (M00307)
* Lipoic acid biosynthesis, plants and bacteria, octanoyl-ACP => dihydrolipoyl-E2/H (M00881)
